Beta-alanine metabolism in Staphylococcus aureus M0943
Subsystem of AGORA2 Staphylococcus aureus M0943, a genome-scale metabolic model of Staphylococcus aureus M0943, version 2.01. It holds 4 reactions and 3 genes.

1. Aminobutyraldehyde Dehydrogenase, EC 1.2.1.-, 1.2.1.19, 1.2.1.3
   4-Aminobutanal + H2O + NAD+ -> 4-Aminobutanoate + 2 H+ + NADH  (cytosol)
   Genes: U3Q_RS13405 or U3Q_RS14295

2. 4-Aminobutyraldehyde:nad[c]+ oxidoreductase, EC 1.2.1.3
   4-Aminobutanal + H2O + NADP+ <-> 4-Aminobutanoate + 2 H+ + NADPH  (cytosol)
   Genes: U3Q_RS13405 or U3Q_RS14295

3. Aspartate 1-Decarboxylase, EC 4.1.1.11, 4.1.1.15
   L-aspartate + H+ -> beta-alanine + CO2  (cytosol)
   Genes: 1158702.3.2502.peg

4. Beta-Aminopropion Aldehyde:NAD+ Oxidoreductase
   beta-Aminopropion aldehyde + H2O + NAD+ -> beta-alanine + 2 H+ + NADH  (cytosol)
   Genes: U3Q_RS13405 or U3Q_RS14295

Genes: U3Q_RS13405, U3Q_RS14295, 1158702.3.2502.peg